One subsystem of KBase model GCF_000194605.1, a genome-scale metabolic model of Fluviicola taffensis DSM 16823: 9 reactions and 12 genes.
The model file names no subsystems; reactions are grouped by the subsystem or pathway that their identifiers have in BiGG, VMH, KEGG or MetaCyc, so a group may be only a fragment of its pathway.

- H2O + Nicotinamide ribonucleotide → Phosphate + N-Ribosylnicotinamide in the cytosol. Nicotinamide ribonucleotide phosphohydrolase (EC 3.1.3.5), encoded by FLUTA_RS13760 and FLUTA_RS13755 and FLUTA_RS15130.
- Phosphate + N-Ribosylnicotinamide ⇌ H+ + Nicotinamide + Ribose 1-phosphate in the cytosol. N-Ribosylnicotinamide:orthophosphate ribosyltransferase (EC 2.4.2.1), encoded by FLUTA_RS13530 and FLUTA_RS14265.
- Phosphate + Nicotinate D-ribonucleoside ⇌ H+ + Niacin + Ribose 1-phosphate in the cytosol. Nicotinate D-ribonucleoside:orthophosphate ribosyltransferase (EC 2.4.2.1), encoded by FLUTA_RS13530 and FLUTA_RS14265.
- H+ + PRPP + Quinolinate → CO2 + PPi + Nicotinate ribonucleotide in the cytosol. Nicotinate-nucleotide:pyrophosphate phosphoribosyltransferase (carboxylating) (EC 2.4.2.19), encoded by FLUTA_RS03590.
- H2O + Nicotinate ribonucleotide ⇌ Phosphate + Nicotinate D-ribonucleoside in the cytosol. Nicotinate D-ribonucleotide phosphohydrolase (EC 3.1.3.5), encoded by FLUTA_RS13760 and FLUTA_RS13755 and FLUTA_RS15130.
- ATP + Nicotinate ribonucleotide ⇌ PPi + Deamido-NAD in the cytosol. ATP:nicotinamide-nucleotide adenylyltransferase (EC 2.7.7.1, 2.7.7.18), encoded by FLUTA_RS08330.
- ATP + NH3 + Deamido-NAD → NAD + PPi + AMP + 2 H+ in the cytosol. deamido-NAD+:ammonia ligase (AMP-forming) (EC 6.3.1.5, 6.3.5.1), encoded by FLUTA_RS11375.
- NAD + NADPH ⇌ NADH + NADP in the cytosol. NADPH:NAD+ oxidoreductase (B-specific) (EC 1.6.1.1, 1.6.1.2, 1.6.1.3), encoded by (FLUTA_RS05665 and FLUTA_RS05670) or FLUTA_RS05660.
- ATP + NAD ⇌ NADP + ADP + H+ in the cytosol. ATP:NAD+ 2'-phosphotransferase (EC 2.7.1.23), encoded by FLUTA_RS00545.

Subsystem: Nicotinate and nicotinamide metabolism